Leaf41 (apachecolab/GEM-Generation-Pipeline): Vitamin B6 metabolism
Organism: an organism or community that the file does not name
8 reactions and 7 genes.

1. Pyridoxal oxidase, EC 1.4.3.5
   2 Hydrogen peroxide + Pyridoxamine → 2 H_2O + Ammonium + 0.5 O_2 + Pyridoxal  (cytosol)
   Genes: WP_056848829.1

2. 4-Hydroxy-L-threonine synthase, EC 4.2.3.1
   H_2O + O-Phospho-4-hydroxy-L-threonine → 4-Hydroxy-L-threonine + Phosphate  (cytosol)
   Genes: WP_056851027.1

3. Erythrose 4-phosphate dehydrogenase, EC 1.2.1.72
   D-Erythrose 4-phosphate + H_2O + NAD+ ⇌ 4-Phospho-D-erythronate + 2 H+ + NADH  (cytosol)
   Genes: WP_056851688.1 or WP_056851723.1

4. Erythronate 4-phosphate (4per) dehydrogenase, EC 1.1.1.290
   4-Phospho-D-erythronate + NAD+ ⇌ H+ + NADH + 2-Oxo-3-hydroxy-4-phosphobutanoate  (cytosol)
   Genes: WP_056848331.1

5. O-Phospho-4-hydroxy-L-threonine:2-oxoglutarate aminotransferase, EC 2.6.1.52
   L-Glutamate + 2-Oxo-3-hydroxy-4-phosphobutanoate ⇌ 2-Oxoglutarate + O-Phospho-4-hydroxy-L-threonine  (cytosol)
   Genes: WP_056848891.1 or WP_056849775.1

6. Pyridoxamine 5'-phosphate oxidase, EC 1.4.3.5
   H_2O + O_2 + Pyridoxamine 5'-phosphate → Hydrogen peroxide + Ammonium + Pyridoxal 5'-phosphate  (cytosol)
   Genes: WP_056848829.1

7. Pyridoxine 5'-phosphate oxidase, EC 1.4.3.5
   O_2 + Pyridoxine 5'-phosphate → Hydrogen peroxide + Pyridoxal 5'-phosphate  (cytosol)
   Genes: WP_056848829.1

8. Pyridoxine oxidase, EC 1.1.3.12, 1.4.3.5
   O_2 + Pyridoxine → Hydrogen peroxide + Pyridoxal  (cytosol)
   Genes: WP_056848829.1